Arginine and proline metabolism in Bartonella bacilliformis (strain ATCC 35685 / KC583)
Subsystem of Path2Models BMID000000140316, a genome-scale metabolic model of Bartonella bacilliformis (strain ATCC 35685 / KC583). It holds 35 reactions and 37 genes.
The model assigns no subsystems; reactions are grouped by the KEGG pathway of their KEGG reaction, so a group may be only a fragment of its pathway. Arrows are two-way because the pipeline did not curate directions.

1. 2-(Nomega-L-arginino)succinate arginine-lyase (fumarate-forming) (MNXR782_i), EC 4.3.2.1
   L-argininium(1+) + fumarate(2-) <-> (N(omega)-L-arginino)succinate(1-)  (intracellular)
   Genes: argH [BARBAKC583_0054] or MetaCyc_GHRY_54_MONOMER

2. L-Citrulline:L-aspartate ligase (AMP-forming) (MNXR783_i), EC 6.3.4.5
   H(+) + diphosphate(3-) + AMP + (N(omega)-L-arginino)succinate(1-) <-> L-citrulline zwitterion + ATP + L-aspartate(1-)  (intracellular)
   Genes: BARBAKC583_RS06625 [BARBAKC583_1361] or MetaCyc_GHRY_1362_MONOMER

3. N-acetyl-L-citrulline amidohydrolase (MNXR8886_i), EC 3.5.1.16, 3.5.1.-
   H2O + N-acetyl-L-citrullinate <-> L-citrulline zwitterion + acetate  (intracellular)
   Genes: MetaCyc_GHRY_1339_MONOMER

4. N2-Acetyl-L-ornithine amidohydrolase (MNXR437_i), EC 3.5.1.14, 3.5.1.16
   H2O + N(2)-acetyl-L-ornithine zwitterion <-> L-ornithinium(1+) + acetate  (intracellular)
   Genes: argJ [BARBAKC583_0363] or MetaCyc_GHRY_1339_MONOMER

5. N2-Acetyl-L-ornithine:L-glutamate N-acetyltransferase (MNXR33559_i), EC 2.3.1.35
   L-ornithinium(1+) + N-acetyl-L-glutamate(2-) <-> N(2)-acetyl-L-ornithine zwitterion + L-glutamate  (intracellular)
   Genes: argJ [BARBAKC583_0363] or MetaCyc_GHRY_363_MONOMER

6. N2-Acetyl-L-ornithine:2-oxoglutarate aminotransferase (MNXR30610_i), EC 2.6.1.11
   2-oxoglutarate + N(2)-acetyl-L-ornithine zwitterion <-> 2-acetamido-5-oxopentanoate + L-glutamate  (intracellular)
   Genes: BARBAKC583_RS06280 [BARBAKC583_1290] or MetaCyc_GHRY_1291_MONOMER

7. N-acetyl-L-glutamate-5-semialdehyde:NADP+ 5-oxidoreductase (phosphrylating) (MNXR571_i), EC 1.2.1.38
   H(+) + N-acetyl-L-gamma-glutamyl phosphate(3-) + NADPH <-> 2-acetamido-5-oxopentanoate + NADP(+) + phosphate  (intracellular)
   Genes: argC [BARBAKC583_0628] or MetaCyc_GHRY_628_MONOMER

8. L-Proline:NADP+ 5-oxidoreductase (MNXR55820_i), EC 1.5.1.2
   2 H(+) + (S)-1-pyrroline-5-carboxylate + NADPH <-> L-proline + NADP(+)  (intracellular)
   Genes: BARBAKC583_RS05055 [BARBAKC583_1041] or MetaCyc_GHRY_1042_MONOMER

9. trans-4-Hydroxy-L-proline:NADP+ 5-oxidoreductase (MNXR3012_i), EC 1.5.1.12, 1.5.1.2
   H(+) + H(+) + NADPH + 1-pyrroline-3-hydroxy-5-carboxylate <-> NADP(+) + trans-4-hydroxy-L-proline zwitterion  (intracellular)
   Genes: BARBAKC583_RS05055 [BARBAKC583_1041]

10. trans-4-Hydroxy-L-proline:NAD+ 5-oxidoreductase (MNXR3011_i), EC 1.5.1.12, 1.5.1.2
   H(+) + H(+) + NADH(2-) + 1-pyrroline-3-hydroxy-5-carboxylate <-> NAD(+) + trans-4-hydroxy-L-proline zwitterion  (intracellular)
   Genes: BARBAKC583_RS05055 [BARBAKC583_1041]

11. trans-4-Hydroxy-L-proline:(acceptor) oxidoreductase (MNXR59472_i), EC 1.5.-.-, 1.5.1.12, 1.5.99.8
   H(+) + FADH2 + 1-pyrroline-3-hydroxy-5-carboxylate <-> trans-4-hydroxy-L-proline zwitterion + FAD  (intracellular)
   Genes: BARBAKC583_RS05055 [BARBAKC583_1041]

12. L-glutamate:NAD+ oxidoreductase (deaminating) (MNXR32818_i), EC 1.4.1.2, 1.4.1.3, 1.4.1.4
   H2O + NAD(+) + L-glutamate <-> H(+) + NADH(2-) + NH4(+) + 2-oxoglutarate  (intracellular)
   Genes: BARBAKC583_RS00335 [BARBAKC583_0066] or BARBAKC583_RS04725 [BARBAKC583_0979] or MetaCyc_GHRY_66_MONOMER

13. L-erythro-4-hydroxyglutamate:2-oxoglutarate aminotransferase (MNXR59766_i), EC 2.6.1.1, 2.6.1.23
   2-oxoglutarate + 4-hydroxy-L-glutamate(1-) <-> L-glutamate + D-4-hydroxy-2-oxoglutarate  (intracellular)
   Genes: BARBAKC583_RS04725 [BARBAKC583_0979]

14. D-Aspartate:2-oxoglutarate aminotransferase (MNXR59767_i), EC 2.6.1.21
   4-hydroxy-L-glutamate(1-) + oxaloacetate <-> D-4-hydroxy-2-oxoglutarate + D-aspartate(1-)  (intracellular)
   Genes: BARBAKC583_RS04725 [BARBAKC583_0979]

15. L-Glutamate:ammonia ligase (ADP-forming) (MNXR32767_i), EC 6.3.1.2
   H(+) + L-glutamine zwitterion + ADP + phosphate <-> NH4(+) + ATP + L-glutamate  (intracellular)
   Genes: BARBAKC583_RS01425 [BARBAKC583_0295] or glnA [BARBAKC583_0733] or MetaCyc_GHRY_295_MONOMER or MetaCyc_GHRY_733_MONOMER

16. acetyl-CoA:L-glutamate N-acetyltransferase (MNXR30582_i), EC 2.1.4.1, 2.3.1.1
   H(+) + CoA + N-acetyl-L-glutamate(2-) <-> acetyl-CoA(4-) + L-glutamate  (intracellular)
   Genes: argJ [BARBAKC583_0363] or MetaCyc_GHRY_363_MONOMER

17. ATP:L-glutamate 5-phosphotransferase (MNXR32778_i), EC 2.7.2.11
   ATP + L-glutamate <-> L-gamma-glutamyl phosphate(2-) + ADP  (intracellular)
   Genes: proB [BARBAKC583_0318] or MetaCyc_GHRY_318_MONOMER

18. L-glutamate-5-semialdehyde:NADP+ 5-oxidoreductase (phosphorylating) (MNXR2454_i), EC 1.2.1.41
   H(+) + L-gamma-glutamyl phosphate(2-) + NADPH <-> L-glutamic 5-semialdehyde zwitterion + NADP(+) + phosphate  (intracellular)
   Genes: BARBAKC583_RS01535 [BARBAKC583_0319] or MetaCyc_GHRY_319_MONOMER

19. R03314 (MNXR2453_i)
   H(+) + H2O + (S)-1-pyrroline-5-carboxylate <-> L-glutamic 5-semialdehyde zwitterion  (intracellular)

20. 4-Aminobutyraldehyde:NAD+ oxidoreductase (MNXR14923_i), EC 1.2.1.3
   H2O + 4-ammoniobutanal + NADP(+) <-> 2 H(+) + 4-aminobutanoate + NADPH  (intracellular)
   Genes: BARBAKC583_RS01400 [BARBAKC583_0289]

21. 4-aminobutanal:NAD+ 1-oxidoreductase (MNXR337_i), EC 1.2.1.-, 1.2.1.19, 1.2.1.3
   H2O + 4-ammoniobutanal + NAD(+) <-> 2 H(+) + NADH(2-) + 4-aminobutanoate  (intracellular)
   Genes: BARBAKC583_RS01400 [BARBAKC583_0289]

22. L-Proline:NAD+ 5-oxidoreductase (MNXR4062_i), EC 1.5.1.2, 1.5.99.8
   H(+) + H(+) + NADH(2-) + (S)-1-pyrroline-5-carboxylate <-> L-proline + NAD(+)  (intracellular)
   Genes: BARBAKC583_RS05055 [BARBAKC583_1041]

23. N4-Acetylaminobutanal:NAD+ oxidoreductase (MNXR3689_i), EC 1.2.1.3
   2 H(+) + NADH(2-) + 4-acetamidobutanoate <-> 4-acetamidobutanal + H2O + NAD(+)  (intracellular)
   Genes: BARBAKC583_RS01400 [BARBAKC583_0289] or MetaCyc_GHRY_289_MONOMER

24. L-proline:(acceptor) oxidoreductase (MNXR56693_i), EC 1.5.99.8
   H(+) + AH2 + (S)-1-pyrroline-5-carboxylate <-> L-proline + an oxidized electron acceptor  (intracellular)
   Genes: BARBAKC583_RS05055 [BARBAKC583_1041]

25. L-Glutamate:NADP+ oxidoreductase (deaminating) (MNXR33333_i), EC 1.4.1.13, 1.4.1.2, 1.4.1.3, 1.4.1.4
   H2O + NADP(+) + L-glutamate <-> H(+) + NH4(+) + 2-oxoglutarate + NADPH  (intracellular)
   Genes: BARBAKC583_RS00335 [BARBAKC583_0066] or BARBAKC583_RS04725 [BARBAKC583_0979]

26. R07415 (MNXR2613_i), EC 1.4.3.-
   gamma-L-glutamylputrescinium(1+) + H2O + dioxygen <-> gamma-glutamyl-gamma-aminobutyraldehyde + NH4(+) + hydrogen peroxide  (intracellular)
   Genes: BARBAKC583_RS01430 [BARBAKC583_0296]

27. L-Glutamine amidohydrolase (MNXR32746_i), EC 1.4.1.13, 1.4.7.1, 3.5.1.2, 3.5.1.38, 4.3.3.6, 6.3.5.4, 6.3.5.5
   H2O + L-glutamine zwitterion <-> NH4(+) + L-glutamate  (intracellular)
   Genes: BARBAKC583_RS01425 [BARBAKC583_0295] or glnA [BARBAKC583_0733] or MetaCyc_GHRY_973_MONOMER or MetaCyc_GHRY_976_MONOMER

28. ATP:carbamate phosphotransferase (MNXR1064_i), EC 2.7.2.2
   2 H(+) + carbamoyl phosphate(2-) + ADP <-> CO(2) + NH4(+) + ATP  (intracellular)

29. L-ornithine carboxy-lyase (putrescine-forming) (MNXR3986_i), EC 4.1.1.17
   H(+) + L-ornithinium(1+) <-> putrescine + CO(2)  (intracellular)
   Genes: BARBAKC583_RS05290 [BARBAKC583_1090]

30. carboxyspermidine carboxy-lyase (spermidine-forming) (MNXR61034_i), EC 4.1.1.-, 4.1.1.96
   H(+) + carboxyspermidine <-> spermidine(3+) + CO(2)  (intracellular)
   Genes: BARBAKC583_RS00155 [BARBAKC583_0029]

31. carboxynorspermidine carboxy-lyase (norspermidine-forming) (MNXR61035_i), EC 4.1.1.-, 4.1.1.96
   H(+) + carboxynorspermidine <-> CO(2) + bis(3-azaniumylpropyl)azanium  (intracellular)
   Genes: BARBAKC583_RS00155 [BARBAKC583_0029] or MetaCyc_GHRY_29_MONOMER

32. Carbamoyl-phosphate:L-ornithine carbamoyltransferase (MNXR3940_i), EC 2.1.3.3
   H(+) + L-citrulline zwitterion + phosphate <-> L-ornithinium(1+) + carbamoyl phosphate(2-)  (intracellular)
   Genes: MetaCyc_GHRY_1292_MONOMER

33. ATP:N-acetyl-L-glutamate 5-phosphotransferase (MNXR382_i), EC 2.7.2.8
   ATP + N-acetyl-L-glutamate(2-) <-> N-acetyl-L-gamma-glutamyl phosphate(3-) + ADP  (intracellular)
   Genes: argB [BARBAKC583_1326] or MetaCyc_GHRY_1327_MONOMER

34. Creatinine amidohydrolase (MNXR6028_i), EC 3.5.2.10
   creatinine + H2O <-> creatine zwitterion  (intracellular)
   Genes: BARBAKC583_RS05370 [BARBAKC583_1108] or MetaCyc_GHRY_1108_MONOMER

35. Creatine amidinohydrolase (MNXR7024_i), EC 3.5.3.3
   H2O + creatine zwitterion <-> urea + sarcosine  (intracellular)

Genes: BARBAKC583_RS06625, MetaCyc_GHRY_1362_MONOMER, argH, MetaCyc_GHRY_54_MONOMER, BARBAKC583_RS00335, BARBAKC583_RS04725, MetaCyc_GHRY_66_MONOMER, BARBAKC583_RS01425, glnA, MetaCyc_GHRY_295_MONOMER, MetaCyc_GHRY_733_MONOMER, argJ, MetaCyc_GHRY_363_MONOMER, argB, MetaCyc_GHRY_1327_MONOMER, argC, MetaCyc_GHRY_628_MONOMER, BARBAKC583_RS06280, MetaCyc_GHRY_1291_MONOMER, BARBAKC583_RS05055, MetaCyc_GHRY_1042_MONOMER, BARBAKC583_RS05290, proB, MetaCyc_GHRY_318_MONOMER, BARBAKC583_RS01535, MetaCyc_GHRY_319_MONOMER, BARBAKC583_RS01430, BARBAKC583_RS01400, MetaCyc_GHRY_289_MONOMER, BARBAKC583_RS05370, MetaCyc_GHRY_1108_MONOMER, BARBAKC583_RS00155, MetaCyc_GHRY_29_MONOMER, MetaCyc_GHRY_973_MONOMER, MetaCyc_GHRY_976_MONOMER, MetaCyc_GHRY_1339_MONOMER, MetaCyc_GHRY_1292_MONOMER